One subsystem of KBase model GCF_000253175.1, a genome-scale metabolic model of Yersinia enterocolitica subsp. palearctica Y11: 16 reactions and 15 genes.
The model file names no subsystems; reactions are grouped by the subsystem or pathway that their identifiers have in BiGG, VMH, KEGG or MetaCyc, so a group may be only a fragment of its pathway.

reaction | equation | compartment | EC | gene rule | PMID
N-Acetylneuraminate pyruvate-lyase (N-acetyl-D-mannosamine-forming) | Neu5Ac <-> Pyruvate + N-Acetyl-D-mannosamine | cytosol | 2.7.1.59, 4.1.3.3, 4.2.1.66 | Y11_RS00255 | -
ATP:N-acyl-D-mannosamine 6-phosphotransferase | ATP + N-Acetyl-D-mannosamine <-> ADP + H+ + N-Acetylmannosamine 6-phosphate | cytosol | 2.7.1.60 | Y11_RS00265 | -
N-Acetyl-D-glucosamine 6-phosphate 2-epimerase | N-Acetyl-D-glucosamine 6-phosphate <-> N-Acetylmannosamine 6-phosphate | cytosol | 5.1.3.9 | Y11_RS00260 | -
CTP:N-acetylneuraminate cytidylyltransferase | CTP + Neu5Ac -> PPi + H+ + CMP-N-acetylneuraminate | cytosol | 2.7.7.43 | Y11_RS07820 | -
N-Acetyl-D-glucosamine-6-phosphate amidohydrolase | H2O + N-Acetyl-D-glucosamine 6-phosphate <-> Acetate + D-Glucosamine phosphate | cytosol | 3.5.1.25 | nagA [Y11_RS08935] | -
D-glucosamine-6-phosphate aminohydrolase (ketol isomerizing) | H2O + D-Glucosamine phosphate -> NH3 + D-fructose-6-phosphate | cytosol | 3.5.99.6 | nagB [Y11_RS08930] | -
D-Glucosamine 1-phosphate 1,6-phosphomutase | D-Glucosamine1-phosphate <-> D-Glucosamine phosphate | cytosol | 5.4.2.10 | glmM [Y11_RS17435] | -
UDP-N-acetylmuramate:NADP+ oxidoreductase | NADP + UDP-MurNAc <-> NADPH + H+ + UDP-N-acetylglucosamine enolpyruvate | cytosol | 1.1.1.158, 1.3.1.98 | murB [Y11_RS16485] | -
Phosphoenolpyruvate:UDP-N-acetyl-D-glucosamine 1-carboxyvinyl-transferase | UDP-N-acetylglucosamine + Phosphoenolpyruvate <-> Phosphate + UDP-N-acetylglucosamine enolpyruvate | cytosol | 2.5.1.7 | murA [Y11_RS12430] | -
chitobiose N-acetylglucosaminohydrolase | H2O + Chitobiose -> 2 N-Acetyl-D-glucosamine | cytosol | 3.2.1.52 | Y11_RS08905 and Y11_RS12055 | -
Acetyl-CoA:D-glucosamine-1-phosphate N-acetyltransferase | Acetyl-CoA + D-Glucosamine1-phosphate -> CoA + H+ + N-Acetyl-D-glucosamine1-phosphate | cytosol | 2.3.1.157 | glmU [Y11_RS14070] | -
UTP:N-acetyl-alpha-D-glucosamine-1-phosphate uridylyltransferase | UTP + N-Acetyl-D-glucosamine1-phosphate <-> PPi + UDP-N-acetylglucosamine | cytosol | 2.7.7.23 | glmU [Y11_RS14070] | -
UDP-N-acetyl-D-glucosamine 2-epimerase | H2O + UDP-N-acetylglucosamine -> UDP + N-Acetyl-D-mannosamine | cytosol | 3.2.1.183, 5.1.3.14 | wecB [Y11_RS15920] | -
UDP-N-acetyl-D-glucosamine 4-epimerase | UDP-N-acetylglucosamine <-> UDP-N-acetyl-D-galactosamine | cytosol | 5.1.3.2, 5.1.3.7 | galE [Y11_RS08590] or (galE [Y11_RS09380] and galE [Y11_RS08590]) | -
UDP-N-acetyl-D-glucosamine 2-epimerase | UDP-N-acetylglucosamine <-> UDP-N-acetyl-D-mannosamine | cytosol | 5.1.3.14 | wecB [Y11_RS15920] | -
UDP-N-acetyl-D-mannosamine:NAD+ 1-oxidoreductase | H2O + 2 NAD + UDP-N-acetyl-D-mannosamine <-> 2 NADH + 3 H+ + UDP-N-acetyl-D-mannosaminouronate | cytosol | 1.1.1.-, 1.1.1.336 | wecC [Y11_RS15925] | -

Subsystem: Amino sugar and nucleotide sugar metabolism